Carbon metabolism - Caldichromatium japonicum
KEGG pathway cjap01200
Organism: Caldichromatium japonicum (Prokaryotes > Bacteria > other Gammaproteobacteria > Caldichromatium)
The steps and any description are KEGG's general ones. This genome's genes are matched to them by orthology.
Class: Pathway map

Carbon metabolism is the most basic aspect of life. This map presents an overall view of central carbon metabolism, where the number of carbons is shown for each compound denoted by a circle, excluding a cofactor (CoA, CoM, THF, or THMPT) that is replaced by an asterisk. The map contains carbon utilization pathways of glycolysis (map00010), pentose phosphate pathway (map00030), and citrate cycle (map00020), and six known carbon fixation pathways (map00710 and map00720) as well as some pathways of methane metabolism (map00680). The six carbon fixation pathways are: (1) reductive pentose phosphate cycle (Calvin cycle) in plants and cyanobacteria that perform oxygenic photosynthesis, (2) reductive citrate cycle in photosynthetic green sulfur bacteria and some chemolithoautotrophs, (3) 3-hydroxypropionate bi-cycle in photosynthetic green nonsulfur bacteria, two variants of 4-hydroxybutyrate pathways in Crenarchaeota called (4) hydroxypropionate-hydroxybutyrate cycle and (5) dicarboxylate-hydroxybutyrate cycle, and (6) reductive acetyl-CoA pathway in methanogenic bacteria.

[Reductive pentose phosphate cycle (Calvin cycle) (module M00165, complete in this genome)]
(1) CO2 + D-Ribulose 1,5-bisphosphate => 3-Phospho-D-glycerate. D-Ribulose 1,5-bisphosphate + CO2 + H2O <=> 2 3-Phospho-D-glycerate (R00024, EC 4.1.1.39). Catalysed by ribulose-bisphosphate carboxylase large chain: GWK36_12595, GWK36_13930, GWK36_14335; ribulose-bisphosphate carboxylase small chain: GWK36_13925, GWK36_14330, GWK36_14345.
(2) 3-Phospho-D-glycerate <=> 3-Phospho-D-glyceroyl phosphate. ATP + 3-Phospho-D-glycerate <=> ADP + 3-Phospho-D-glyceroyl phosphate (R01512, EC 2.7.2.3). Catalysed by phosphoglycerate kinase: GWK36_07555.
(3) 3-Phospho-D-glyceroyl phosphate <=> D-Glyceraldehyde 3-phosphate. D-Glyceraldehyde 3-phosphate + Orthophosphate + NAD+ <=> 3-Phospho-D-glyceroyl phosphate + NADH + H+ (R01061, EC 1.2.1.12). Catalysed by glyceraldehyde 3-phosphate dehydrogenase (phosphorylating): gap (GWK36_07550).
(4) D-Glyceraldehyde 3-phosphate <=> Glycerone phosphate (R01015, EC 5.3.1.1). Catalysed by triosephosphate isomerase (TIM): GWK36_03200.
(5) D-Glyceraldehyde 3-phosphate + Glycerone phosphate <=> D-Fructose 1,6-bisphosphate. D-Fructose 1,6-bisphosphate <=> Glycerone phosphate + D-Glyceraldehyde 3-phosphate (R01068, EC 4.1.2.13). Catalysed by fructose-bisphosphate aldolase, class II: GWK36_00420, GWK36_07565.
(6) D-Fructose 1,6-bisphosphate => D-Fructose 6-phosphate. D-Fructose 1,6-bisphosphate + H2O <=> D-Fructose 6-phosphate + Orthophosphate (R00762, EC 3.1.3.11). Catalysed by fructose-1,6-bisphosphatase I: GWK36_07160.
(7) D-Fructose 6-phosphate + D-Glyceraldehyde 3-phosphate <=> D-Erythrose 4-phosphate + D-Xylulose 5-phosphate (R01067, EC 2.2.1.1). Catalysed by transketolase: tkt (GWK36_07545).
(8) D-Erythrose 4-phosphate + Glycerone phosphate => Sedoheptulose 1,7-bisphosphate. Sedoheptulose 1,7-bisphosphate <=> Glycerone phosphate + D-Erythrose 4-phosphate (R01829, EC 4.1.2.13). Catalysed by fructose-bisphosphate aldolase, class II: GWK36_00420, GWK36_07565.
(9) From the product of step 7: D-Erythrose 4-phosphate + D-Fructose 6-phosphate <=> Sedoheptulose 7-phosphate + D-Glyceraldehyde 3-phosphate. Sedoheptulose 7-phosphate + D-Glyceraldehyde 3-phosphate <=> D-Erythrose 4-phosphate + D-Fructose 6-phosphate (R08575, EC 2.2.1.2). Catalysed by transaldolase: tal (GWK36_11550).
(10) From the product of step 8: Sedoheptulose 1,7-bisphosphate => Sedoheptulose 7-phosphate. Reaction R01845. No gene is listed for this step.
(11) Sedoheptulose 7-phosphate + D-Glyceraldehyde 3-phosphate <=> D-Ribose 5-phosphate + D-Xylulose 5-phosphate (R01641, EC 2.2.1.1). Catalysed by transketolase: tkt.
(12) D-Ribose 5-phosphate <=> D-Ribulose 5-phosphate (R01056, EC 5.3.1.6). Catalysed by ribose 5-phosphate isomerase A: rpiA (GWK36_01480).
(13) From the product of step 11: D-Xylulose 5-phosphate <=> D-Ribulose 5-phosphate. D-Ribulose 5-phosphate <=> D-Xylulose 5-phosphate (R01529, EC 5.1.3.1). Catalysed by ribulose-phosphate 3-epimerase: GWK36_01265.
(14) D-Ribulose 5-phosphate => D-Ribulose 1,5-bisphosphate. ATP + D-Ribulose 5-phosphate <=> ADP + D-Ribulose 1,5-bisphosphate (R01523, EC 2.7.1.19). Catalysed by phosphoribulokinase: GWK36_07340.

[Pentose phosphate pathway (Pentose phosphate cycle) (module M00004, complete in this genome)]
(1) beta-D-Glucose 6-phosphate => D-Glucono-1,5-lactone 6-phosphate. beta-D-Glucose 6-phosphate + NADP+ <=> D-Glucono-1,5-lactone 6-phosphate + NADPH + H+ (R02736, EC 1.1.1.363, 1.1.1.49). Catalysed by glucose-6-phosphate 1-dehydrogenase: GWK36_14355. Alternatively: beta-D-Glucose 6-phosphate + NAD+ <=> D-Glucono-1,5-lactone 6-phosphate + NADH + H+ (R10907, EC 1.1.1.363). Catalysed by glucose-6-phosphate 1-dehydrogenase: GWK36_14355.
(2) D-Glucono-1,5-lactone 6-phosphate => 6-Phospho-D-gluconate. D-Glucono-1,5-lactone 6-phosphate + H2O <=> 6-Phospho-D-gluconate (R02035, EC 3.1.1.31). Catalysed by 6-phosphogluconolactonase: pgl (GWK36_02625).
(3) 6-Phospho-D-gluconate => D-Ribulose 5-phosphate. 6-Phospho-D-gluconate + NADP+ <=> D-Ribulose 5-phosphate + CO2 + NADPH + H+ (R01528, EC 1.1.1.44). Catalysed by 6-phosphogluconate dehydrogenase: gnd (GWK36_04730). Alternatively: 6-Phospho-D-gluconate + NAD+ <=> D-Ribulose 5-phosphate + CO2 + NADH + H+ (R10221, EC 1.1.1.343). Catalysed by 6-phosphogluconate dehydrogenase: gnd.
(4) D-Ribulose 5-phosphate <=> D-Xylulose 5-phosphate. Reaction R01529 (GWK36_01265), as in step 13 of module M00165.
(5) From the product of step 3: D-Ribulose 5-phosphate <=> D-Ribose 5-phosphate. Reaction R01056 (rpiA), as in step 12 of module M00165.
(6) D-Ribose 5-phosphate + D-Xylulose 5-phosphate <=> Sedoheptulose 7-phosphate + D-Glyceraldehyde 3-phosphate. Reaction R01641 (tkt), as in step 11 of module M00165.
(7) Sedoheptulose 7-phosphate + D-Glyceraldehyde 3-phosphate <=> D-Erythrose 4-phosphate + D-Fructose 6-phosphate. Reaction R08575 (tal), as in step 9 of module M00165.
(8) D-Erythrose 4-phosphate + D-Xylulose 5-phosphate <=> D-Fructose 6-phosphate + D-Glyceraldehyde 3-phosphate. Reaction R01067 (tkt), as in step 7 of module M00165.
(9) D-Fructose 6-phosphate <=> alpha-D-Glucose 6-phosphate. alpha-D-Glucose 6-phosphate <=> D-Fructose 6-phosphate (R13199, EC 5.3.1.9). Catalysed by glucose-6-phosphate isomerase: GWK36_12420.
(10) alpha-D-Glucose 6-phosphate <=> beta-D-Glucose 6-phosphate (R02739, EC 5.3.1.9). Catalysed by glucose-6-phosphate isomerase: GWK36_12420.

[Glycolysis (Embden-Meyerhof pathway), glucose => pyruvate (module M00001, complete in this genome)]
(1) alpha-D-Glucose => alpha-D-Glucose 6-phosphate. ATP + alpha-D-Glucose <=> ADP + alpha-D-Glucose 6-phosphate (R01786, EC 2.7.1.2). Catalysed by glucokinase: glk (GWK36_01390).
(2) alpha-D-Glucose 6-phosphate <=> D-Fructose 6-phosphate. Reaction R13199 (GWK36_12420), as in step 9 of module M00004.
(3) D-Fructose 6-phosphate => D-Fructose 1,6-bisphosphate. ATP + D-Fructose 6-phosphate <=> ADP + D-Fructose 1,6-bisphosphate (R00756, EC 2.7.1.11). Catalysed by ATP-dependent phosphofructokinase / diphosphate-dependent phosphofructokinase: GWK36_01435.
(4) D-Fructose 1,6-bisphosphate <=> Glycerone phosphate + D-Glyceraldehyde 3-phosphate. Reaction R01068 (GWK36_00420, GWK36_07565), as in step 5 of module M00165.
(5) Glycerone phosphate <=> D-Glyceraldehyde 3-phosphate. Reaction R01015 (GWK36_03200), as in step 4 of module M00165.
(6) D-Glyceraldehyde 3-phosphate <=> 3-Phospho-D-glyceroyl phosphate. Reaction R01061 (gap), as in step 3 of module M00165.
(7) 3-Phospho-D-glyceroyl phosphate <=> 3-Phospho-D-glycerate. Reaction R01512 (GWK36_07555), as in step 2 of module M00165.
(8) 3-Phospho-D-glycerate <=> 2-Phospho-D-glycerate. 2-Phospho-D-glycerate <=> 3-Phospho-D-glycerate (R01518, EC 5.4.2.12). Catalysed by 2,3-bisphosphoglycerate-independent phosphoglycerate mutase: GWK36_06770.
(9) 2-Phospho-D-glycerate <=> Phosphoenolpyruvate. 2-Phospho-D-glycerate <=> Phosphoenolpyruvate + H2O (R00658, EC 4.2.1.11). Catalysed by enolase 1/2/3: GWK36_06040.
(10) Phosphoenolpyruvate => Pyruvate. ATP + Pyruvate <=> ADP + Phosphoenolpyruvate (R00200, EC 2.7.1.40). Catalysed by pyruvate kinase: pyk (GWK36_07560).

[Glycine cleavage system (module M00621, complete in this genome)]
(1) Glycine + Lipoylprotein <=> [Protein]-S8-aminomethyldihydrolipoyllysine + CO2 (R03425, EC 1.4.4.2). Catalysed by glycine cleavage system P protein (glycine dehydrogenase) subunit 1: GWK36_05645; glycine cleavage system P protein (glycine dehydrogenase) subunit 2: GWK36_05640.
(2) [Protein]-S8-aminomethyldihydrolipoyllysine + Tetrahydrofolate <=> Dihydrolipoylprotein + 5,10-Methylenetetrahydrofolate + Ammonia (R04125, EC 2.1.2.10). Catalysed by glycine cleavage system T protein (aminomethyltransferase): gcvT (GWK36_05655).
(3) Dihydrolipoylprotein => Lipoylprotein. Dihydrolipoylprotein + NAD+ <=> Lipoylprotein + NADH + H+ (R03815, EC 1.8.1.4). Catalysed by dihydrolipoyl dehydrogenase: lpdA (GWK36_08095).
(4) From the substrate of step 2: Glycine + Tetrahydrofolate => Ammonia + 5,10-Methylenetetrahydrofolate. Glycine + Tetrahydrofolate + NAD+ <=> 5,10-Methylenetetrahydrofolate + Ammonia + CO2 + NADH + H+ (R01221, EC 1.4.1.27). Catalysed by glycine cleavage system P protein (glycine dehydrogenase) subunit 1: GWK36_05645; glycine cleavage system P protein (glycine dehydrogenase) subunit 2: GWK36_05640; dihydrolipoyl dehydrogenase: lpdA; glycine cleavage system T protein (aminomethyltransferase): gcvT; glycine cleavage system H protein: gcvH (GWK36_05650).

[Citrate cycle, first carbon oxidation, oxaloacetate => 2-oxoglutarate (module M00010, complete in this genome)]
(1) Oxaloacetate + Acetyl-CoA <=> Citrate. Citrate + CoA <=> Acetyl-CoA + H2O + Oxaloacetate (R00351, EC 2.3.3.1). Catalysed by citrate synthase: GWK36_00240, GWK36_11200.
(2) Citrate => Isocitrate. Citrate <=> cis-Aconitate + H2O (R01325, EC 4.2.1.3). Catalysed by aconitate hydratase: acnA (GWK36_10110). Then: Isocitrate <=> cis-Aconitate + H2O (R01900, EC 4.2.1.3). Catalysed by aconitate hydratase: acnA. Alternatively: Citrate <=> Isocitrate (R01324, EC 4.2.1.3). Catalysed by aconitate hydratase: acnA.
(3) Isocitrate => 2-Oxoglutarate. Isocitrate + NADP+ <=> Oxalosuccinate + NADPH + H+ (R01899, EC 1.1.1.42). Catalysed by isocitrate dehydrogenase: GWK36_00665. Then: Oxalosuccinate <=> 2-Oxoglutarate + CO2 (R00268, EC 1.1.1.42). Catalysed by isocitrate dehydrogenase: GWK36_00665. Alternatively: Isocitrate + NADP+ <=> 2-Oxoglutarate + CO2 + NADPH + H+ (R00267, EC 1.1.1.42). Catalysed by isocitrate dehydrogenase: GWK36_00665.

[Pyruvate oxidation, pyruvate => acetyl-CoA (module M00307, complete in this genome)]
(1) Pyruvate + Thiamin diphosphate => 2-(alpha-Hydroxyethyl)thiamine diphosphate. Pyruvate + Thiamin diphosphate <=> 2-(alpha-Hydroxyethyl)thiamine diphosphate + CO2 (R00014, EC 1.2.4.1). Catalysed by pyruvate dehydrogenase E1 component: aceE (GWK36_08085).
(2) 2-(alpha-Hydroxyethyl)thiamine diphosphate + Enzyme N6-(lipoyl)lysine <=> [Dihydrolipoyllysine-residue acetyltransferase] S-acetyldihydrolipoyllysine + Thiamin diphosphate (R03270, EC 1.2.4.1). Catalysed by pyruvate dehydrogenase E1 component: aceE.
(3) [Dihydrolipoyllysine-residue acetyltransferase] S-acetyldihydrolipoyllysine => Acetyl-CoA + Enzyme N6-(dihydrolipoyl)lysine. Acetyl-CoA + Enzyme N6-(dihydrolipoyl)lysine <=> CoA + [Dihydrolipoyllysine-residue acetyltransferase] S-acetyldihydrolipoyllysine (R02569, EC 2.3.1.12). Catalysed by pyruvate dehydrogenase E2 component (dihydrolipoyllysine-residue acetyltransferase): aceF (GWK36_08090).
  Alternative to steps 1-3: Pyruvate => Acetyl-CoA. Pyruvate + CoA + NAD+ <=> Acetyl-CoA + CO2 + NADH + H+ (R00209, EC 1.2.1.104). Catalysed by pyruvate dehydrogenase E1 component: aceE; dihydrolipoyl dehydrogenase: lpdA; pyruvate dehydrogenase E2 component (dihydrolipoyllysine-residue acetyltransferase): aceF. Alternatively: 2 Reduced ferredoxin + Acetyl-CoA + CO2 + 2 H+ <=> 2 Oxidized ferredoxin + Pyruvate + CoA (R01196, EC 1.2.7.1). Catalysed by pyruvate-ferredoxin/flavodoxin oxidoreductase: nifJ (GWK36_01245), GWK36_11160. Alternatively: Pyruvate + CoA + Oxidized flavodoxin <=> Acetyl-CoA + CO2 + Reduced flavodoxin (R10866, EC 1.2.8.1). Catalysed by pyruvate-ferredoxin/flavodoxin oxidoreductase: nifJ, GWK36_11160.
(4) Enzyme N6-(dihydrolipoyl)lysine => Enzyme N6-(lipoyl)lysine. Enzyme N6-(dihydrolipoyl)lysine + NAD+ <=> Enzyme N6-(lipoyl)lysine + NADH + H+ (R07618, EC 1.8.1.4). Catalysed by dihydrolipoyl dehydrogenase: lpdA.

[Phosphate acetyltransferase-acetate kinase pathway, acetyl-CoA => acetate (module M00579, complete in this genome)]
(1) Acetyl-CoA <=> Acetyl phosphate. Acetyl-CoA + Orthophosphate <=> CoA + Acetyl phosphate (R00230, EC 2.3.1.8). Catalysed by phosphate acetyltransferase: GWK36_06465.
(2) Acetyl phosphate <=> Acetate. ATP + Acetate <=> ADP + Acetyl phosphate (R00315, EC 2.7.2.1). Catalysed by acetate kinase: GWK36_06470.

[CAM (Crassulacean acid metabolism), light (module M00169, complete in this genome)]
(1) (S)-Malate <=> Pyruvate + CO2. (S)-Malate + NADP+ <=> Pyruvate + CO2 + NADPH + H+ (R00216, EC 1.1.1.40). Catalysed by malate dehydrogenase (oxaloacetate-decarboxylating)(NADP+): GWK36_00245.
(2) Pyruvate => Phosphoenolpyruvate. ATP + Pyruvate + Orthophosphate <=> AMP + Phosphoenolpyruvate + Diphosphate (R00206, EC 2.7.9.1). Catalysed by pyruvate, orthophosphate dikinase: GWK36_07020.

[Reductive citrate cycle (Arnon-Buchanan cycle) (module M00173, partly present)]
(1) Acetyl-CoA <=> Pyruvate. Reaction R01196 (nifJ, GWK36_11160), as in the alternative to steps 1-3 of module M00307. Alternatively: Reaction R10866 (nifJ, GWK36_11160), as in the alternative to steps 1-3 of module M00307.
(2) Pyruvate => Phosphoenolpyruvate. ATP + Pyruvate + H2O <=> AMP + Phosphoenolpyruvate + Orthophosphate (R00199, EC 2.7.9.2). Catalysed by pyruvate, water dikinase: ppsA (GWK36_08805). Alternatively: Reaction R00206 (GWK36_07020), as in step 2 of module M00169.
(3) Phosphoenolpyruvate => Oxaloacetate. Orthophosphate + Oxaloacetate <=> H2O + Phosphoenolpyruvate + CO2 (R00345, EC 4.1.1.31). Catalysed by phosphoenolpyruvate carboxylase: GWK36_00355.
  Alternative to steps 2-3: Pyruvate => Oxaloacetate. ATP + Pyruvate + HCO3- <=> ADP + Orthophosphate + Oxaloacetate (R00344, EC 6.4.1.1). Catalysed by pyruvate carboxylase subunit A: GWK36_06805; pyruvate carboxylase subunit B: oadA (GWK36_06810).
(4) Oxaloacetate <=> (S)-Malate. Reaction R00342. No gene is listed for this step.
(5) (S)-Malate <=> Fumarate. (S)-Malate <=> Fumarate + H2O (R01082, EC 4.2.1.2). Catalysed by fumarate hydratase, class I: GWK36_05840.
(6) Fumarate <=> Succinate. Quinone + Succinate <=> Hydroquinone + Fumarate (R02164, EC 1.3.5.1). Catalysed by succinate dehydrogenase flavoprotein subunit: sdhA (GWK36_09590); succinate dehydrogenase iron-sulfur subunit: GWK36_00600; succinate dehydrogenase cytochrome b subunit: sdhC (GWK36_09600); succinate dehydrogenase membrane anchor subunit: sdhD (GWK36_09595).
(7) Succinate <=> Succinyl-CoA. ATP + Succinate + CoA <=> ADP + Orthophosphate + Succinyl-CoA (R00405, EC 6.2.1.5). Catalysed by succinyl-CoA synthetase alpha subunit: sucD (GWK36_02205); succinyl-CoA synthetase beta subunit: sucC (GWK36_02200).
(8) Succinyl-CoA <=> 2-Oxoglutarate. Reaction R01197. No gene is listed for this step.
(9) 2-Oxoglutarate <=> Isocitrate. Reaction R00267 (GWK36_00665), as in step 3 of module M00010.
(10) Isocitrate => cis-Aconitate. Reaction R01900 (acnA), as in step 2 of module M00010.
(11) cis-Aconitate => Citrate. Reaction R01325 (acnA), as in step 2 of module M00010.
(12) Citrate => (3S)-Citryl-CoA. Reaction R01322. No gene is listed for this step.
(13) (3S)-Citryl-CoA => Oxaloacetate + Acetyl-CoA. Reaction R00354. No gene is listed for this step.

[Serine biosynthesis, glycerate-3P => serine (module M00020, partly present)]
(1) 3-Phospho-D-glycerate => 3-Phosphonooxypyruvate. 3-Phospho-D-glycerate + NAD+ <=> 3-Phosphonooxypyruvate + NADH + H+ (R01513, EC 1.1.1.95). Catalysed by D-3-phosphoglycerate dehydrogenase / 2-oxoglutarate reductase: GWK36_08125.
(2) 3-Phosphonooxypyruvate => O-Phospho-L-serine. O-Phospho-L-serine + 2-Oxoglutarate <=> 3-Phosphonooxypyruvate + L-Glutamate (R04173, EC 2.6.1.52). Catalysed by phosphoserine aminotransferase: serC (GWK36_08130), GWK36_09560.
(3) O-Phospho-L-serine => L-Serine. Reaction R00582. No gene is listed for this step.

[Further reactions]
  Acetyl-CoA => Malonyl-CoA. ATP + Acetyl-CoA + HCO3- <=> ADP + Orthophosphate + Malonyl-CoA (R00742, EC 6.4.1.2). Catalysed by acetyl-CoA carboxylase, biotin carboxylase subunit: accC (GWK36_08920); acetyl-CoA carboxylase carboxyl transferase subunit alpha: GWK36_07470; acetyl-CoA carboxylase carboxyl transferase subunit beta: GWK36_01165; acetyl-CoA carboxylase biotin carboxyl carrier protein: GWK36_08925.
  Acetoacetyl-CoA <=> Acetyl-CoA. 2 Acetyl-CoA <=> CoA + Acetoacetyl-CoA (R00238, EC 2.3.1.9). Catalysed by acetyl-CoA C-acetyltransferase: GWK36_02405.
  Acetoacetyl-CoA <=> (R)-3-Hydroxybutanoyl-CoA. (R)-3-Hydroxybutanoyl-CoA + NADP+ <=> Acetoacetyl-CoA + NADPH + H+ (R01977, EC 1.1.1.36). Catalysed by acetoacetyl-CoA reductase: phbB (GWK36_02420).
  D-Ribulose 1,5-bisphosphate => 2-Phosphoglycolate + 3-Phospho-D-glycerate. D-Ribulose 1,5-bisphosphate + Oxygen <=> 3-Phospho-D-glycerate + 2-Phosphoglycolate (R03140, EC 4.1.1.39). Catalysed by ribulose-bisphosphate carboxylase large chain: GWK36_12595, GWK36_13930, GWK36_14335; ribulose-bisphosphate carboxylase small chain: GWK36_13925, GWK36_14330, GWK36_14345.
  Glycine => L-Serine. 5,10-Methylenetetrahydrofolate + Glycine + H2O <=> Tetrahydrofolate + L-Serine (R00945, EC 2.1.2.1). Catalysed by glycine hydroxymethyltransferase: GWK36_04905.
  Acetate => Acetyl-CoA. ATP + Acetate + CoA <=> AMP + Diphosphate + Acetyl-CoA (R00235, EC 6.2.1.1). Catalysed by acetyl-CoA synthetase: acs (GWK36_13465).
  10-Formyltetrahydrofolate => 5,10-Methenyltetrahydrofolate. 5,10-Methenyltetrahydrofolate + H2O <=> 10-Formyltetrahydrofolate + H+ (R01655, EC 3.5.4.9). Catalysed by methylenetetrahydrofolate dehydrogenase (NADP+) / methenyltetrahydrofolate cyclohydrolase: folD (GWK36_07415).
  5,10-Methenyltetrahydrofolate => 5,10-Methylenetetrahydrofolate. 5,10-Methylenetetrahydrofolate + NADP+ <=> 5,10-Methenyltetrahydrofolate + NADPH (R01220, EC 1.5.1.5). Catalysed by methylenetetrahydrofolate dehydrogenase (NADP+) / methenyltetrahydrofolate cyclohydrolase: folD.
  5,10-Methylenetetrahydrofolate => 5-Methyltetrahydrofolate. 5-Methyltetrahydrofolate + NAD+ <=> 5,10-Methylenetetrahydrofolate + NADH + H+ (R07168, EC 1.5.1.54). Catalysed by methylenetetrahydrofolate reductase (NADH): metF (GWK36_06630).
  L-Serine => O-Acetyl-L-serine. L-Serine + Acetyl-CoA <=> O-Acetyl-L-serine + CoA (R00586, EC 2.3.1.30). Catalysed by serine O-acetyltransferase: cysE (GWK36_08715).
  D-Ribose 5-phosphate <=> 5-Phospho-alpha-D-ribose 1-diphosphate. ATP + D-Ribose 5-phosphate <=> AMP + 5-Phospho-alpha-D-ribose 1-diphosphate (R01049, EC 2.7.6.1). Catalysed by ribose-phosphate pyrophosphokinase: GWK36_03385.
  (Z)-But-2-ene-1,2,3-tricarboxylate <=> (2S,3R)-3-Hydroxybutane-1,2,3-tricarboxylate. (2S,3R)-3-Hydroxybutane-1,2,3-tricarboxylate <=> (Z)-But-2-ene-1,2,3-tricarboxylate + H2O (R04425, EC 4.2.1.99). Catalysed by aconitate hydratase A / 2-methylisocitrate dehydratase: acnA.
  2-Oxoglutarate => Succinyl-CoA. 2-Oxoglutarate + CoA + NAD+ <=> Succinyl-CoA + CO2 + NADH + H+ (R08549, EC 1.2.1.105). Catalysed by 2-oxoglutarate dehydrogenase E1 component: GWK36_03725; dihydrolipoyl dehydrogenase: lpdA; 2-oxoglutarate dehydrogenase E2 component (dihydrolipoamide succinyltransferase): odhB (GWK36_03720).
  alpha-D-Glucose 6-phosphate <=> beta-D-Fructose 6-phosphate (R02740, EC 5.3.1.9). Catalysed by glucose-6-phosphate isomerase: GWK36_12420.
  L-Serine => Ammonia + Pyruvate. L-Serine <=> Pyruvate + Ammonia (R00220, EC 4.3.1.19). Catalysed by threonine dehydratase: ilvA (GWK36_09915).

[Modules complete in this genome]
  Citrate cycle, first carbon oxidation, oxaloacetate => 2-oxoglutarate (M00010)
  Glycolysis, core module involving three-carbon compounds (M00002)
  Pentose phosphate pathway (Pentose phosphate cycle) (M00004)
  PRPP biosynthesis, ribose-5P => PRPP (M00005)
  Pentose phosphate pathway, oxidative phase, glucose-6P => ribulose-5P (M00006)
  Glycolysis (Embden-Meyerhof pathway), glucose => pyruvate (M00001)
  Pentose phosphate pathway, non-oxidative phase, fructose-6P => ribose-5P (M00007)
  Glycine cleavage system (M00621)
  Phosphate acetyltransferase-acetate kinase pathway, acetyl-CoA => acetate (M00579)
  Pyruvate oxidation, pyruvate => acetyl-CoA (M00307)
  Reductive pentose phosphate cycle (Calvin cycle) (M00165)
  CAM (Crassulacean acid metabolism), light (M00169)
